Quinone Biosynthesis in Yarrowia lipolytica CLIB122
Subsystem of Kavšček2015 - Genome-scale metabolic model of Yarrowia lipolytica (iMK735) (27410/group-assingment-team-10), a genome-scale metabolic model of Yarrowia lipolytica CLIB122. It holds 10 reactions and 17 genes.

1. Chorismate pyruvate lyase (CHRPL), EC 4.1.3.40
   chorismate -> 4 Hydroxybenzoate + Pyruvate  (cytosol)
   Genes: YALI0D11110g or YALI0E14751g

2. Hydroxybenzoate octaprenyltransferase (HBZOPT6)
   4 Hydroxybenzoate + all trans Octaprenyl diphosphate 5 repeating units -> 3 Hexaprenyl 4 hydroxybenzoate + Diphosphate  (cytosol)
   Genes: (YALI0E09276g and YALI0B16126g) or (YALI0E13662g and YALI0E28248g) or YALI0D17556g or (YALI0D14762g and YALI0B16126g) or YALI0C18799g

3. Octaprenyl hydroxybenzoate decarboxylase (OPHBDC6)
   3 Hexaprenyl 4 hydroxybenzoate + H -> 2 Octaprenylphenol 5 repeating units + CO2  (cytosol)
   Genes: YALI0E06413g

4. 2 Octaprenylphenol hydroxylase (OPHHX6)
   2 Octaprenylphenol 5 repeating units + 0.5 O2 -> 2 Octaprenyl 6 hydroxyphenol 5 repeating units  (cytosol)

5. Hydroxybenzoate octaprenyltransferase mitochondrial (HBZOPT6m), EC 2.5.1.39
   4 Hydroxybenzoate + all trans Octaprenyl diphosphate 5 repeating units -> 3 Hexaprenyl 4 hydroxybenzoate + Diphosphate  (mitochondria)
   Genes: YALI0F23727g or YALI0F05610g or YALI0C18755g

6. 2 octaprenyl 6 hydroxyphenol methylase nuclear (OHPHM6n), EC 2.1.1.183
   2 Octaprenyl 6 hydroxyphenol 5 repeating units + S Adenosyl L methionine -> 2 Octaprenyl 6 methoxyphenol 5 repeating units + S Adenosyl L homocysteine + H  (nucleus)
   Genes: YALI0E00770g

7. 2 octaprenyl 6 methoxyphenol hydroxylase mitochondrial (OMPHHX6m)
   2 Octaprenyl 6 methoxyphenol 5 repeating units + 0.5 O2 -> 2 Octaprenyl 6 methoxy 1 4 benzoquinol 5 repeating units  (mitochondria)

8. 2 Octaprenyl 6 methoxy benzoquinol methylase mitochodnrial (OMBZLM6m), EC 2.1.1.201
   2 Octaprenyl 6 methoxy 1 4 benzoquinol 5 repeating units + S Adenosyl L methionine -> 2 Octaprenyl3 methyl 6 methoxy 1 4 benzoquinol 5 repeating units + S Adenosyl L homocysteine + H  (mitochondria)
   Genes: YALI0C18205g

9. 2 Octaprenyl 3 methyl 6 methoxy 1 4 benzoquinol hydroxylase mitochodnrial (OMMBLHX6m)
   2 Octaprenyl3 methyl 6 methoxy 1 4 benzoquinol 5 repeating units + 0.5 O2 -> 2 Octaprenyl 3 methyl 5 hydroxy 6 methoxy 1 4 benzoquinol 5 repeating units  (mitochondria)
   Genes: YALI0A09042g

10. 3 Dimethylubiquinonol 3 methyltransferase mitochondrial (DMQMT6m)
   2 Octaprenyl 3 methyl 5 hydroxy 6 methoxy 1 4 benzoquinol 5 repeating units + S Adenosyl L methionine -> S Adenosyl L homocysteine + H + Ubiquinol 6  (mitochondria)
   Genes: YALI0B15884g